A KEGG organism pathway
Organism: Pantoea ananatis LMG 5342 (Prokaryotes > Bacteria > Enterobacteria > Pantoea)
Genes are placed on KEGG's reference pathway by orthology. The organism may not use every step.

Reaction sequence 1:
(1) Nitrate => Nitrite. Nitrite + Acceptor + H2O <=> Nitrate + Reduced acceptor (R00798, EC 1.7.99.-). Catalysed by assimilatory nitrate reductase catalytic subunit: nasA (PANA5342_2551).
(2) Nitrite => Ammonia. Ammonia + 3 NAD+ + 2 H2O <=> Nitrite + 3 NADH + 3 H+ (R00787, EC 1.7.1.4). Catalysed by nitrite reductase [NAD(P)H]: nasB (PANA5342_2552). Alternatively: Ammonia + 3 NADP+ + 2 H2O <=> Nitrite + 3 NADPH + 3 H+ (R00789, EC 1.7.1.4). Catalysed by nitrite reductase [NAD(P)H]: nasB.

The pathway described above: Nitrogen cycle - Pantoea ananatis LMG 5342
KEGG pathway plf01310
Class: Pathway map

Modules complete in this genome:
Assimilatory nitrate reduction, nitrate => ammonia (M00531)
